One subsystem of Psychrobacter_sp_A1_bc48_testmultiplegenomes (TheMEMOLab/SalmonMicrobialGenomeAtlas_SMGA), a genome-scale metabolic model of an organism or community that the file does not name: 5 reactions and 5 genes.
The model file names no subsystems; reactions are grouped by the subsystem or pathway that their identifiers have in BiGG, VMH, KEGG or MetaCyc, so a group may be only a fragment of its pathway.

- H2O + Sn-Glycero-3-phosphocholine -> H+ + Glycerol 3-phosphate + Choline in the cytosol. sn Glycero 3 phosphocholine glycerophosphohydrolase (EC 3.1.4.2, 3.1.4.46), encoded by Psychrobacter_sp._A1_bc48__testmultiplegenomes.RAST.CDS.2367 or Psychrobacter_sp._A1_bc48__testmultiplegenomes.RAST.CDS.1507 or Psychrobacter_sp._A1_bc48__testmultiplegenomes.RAST.CDS.1058.
- Nicotinamide adenine dinucleotide + Glycerol 3-phosphate <-> H+ + Nicotinamide adenine dinucleotide - reduced + Dihydroxyacetone phosphate in the cytosol. sn Glycerol 3 phosphate NAD plus 2 oxidoreductase (EC 1.1.1.8, 1.1.1.94), encoded by Psychrobacter_sp._A1_bc48__testmultiplegenomes.RAST.CDS.2101.
- Nicotinamide adenine dinucleotide phosphate + Glycerol 3-phosphate <-> H+ + Nicotinamide adenine dinucleotide phosphate - reduced + Dihydroxyacetone phosphate in the cytosol. sn Glycerol 3 phosphate NADP plus 2 oxidoreductase (EC 1.1.1.94), encoded by Psychrobacter_sp._A1_bc48__testmultiplegenomes.RAST.CDS.2101.
- H+ + Flavin adenine dinucleotide oxidized + Glycerol 3-phosphate <-> Flavin adenine dinucleotide reduced + Dihydroxyacetone phosphate in the cytosol. sn Glycerol 3 phosphate acceptor 2 oxidoreductase (EC 1.1.5.3, 1.1.99.5), encoded by Psychrobacter_sp._A1_bc48__testmultiplegenomes.RAST.CDS.217.
- H2O + Sn-Glycero-3-phosphoethanolamine -> H+ + Glycerol 3-phosphate + Ethanolamine in the cytosol. sn Glycero 3 phosphoethanolamine glycerophosphohydrolase (EC 3.1.4.2, 3.1.4.46), encoded by Psychrobacter_sp._A1_bc48__testmultiplegenomes.RAST.CDS.1058 or Psychrobacter_sp._A1_bc48__testmultiplegenomes.RAST.CDS.1507 or Psychrobacter_sp._A1_bc48__testmultiplegenomes.RAST.CDS.2367.

Subsystem: Glycerophospholipid metabolism